One subsystem of EMBL GEMs Pseudoxanthomonas suwonensis J47, a genome-scale metabolic model of Pseudoxanthomonas suwonensis J47: 4 reactions and 6 genes.
The model file names no subsystems; reactions are grouped by the subsystem or pathway that their identifiers have in BiGG, VMH, KEGG or MetaCyc, so a group may be only a fragment of its pathway.

1. Methylglyoxal synthase, EC 4.2.3.3
   Dihydroxyacetone phosphate -> Methylglyoxal + Phosphate  (cytosol)
   Genes: WP_028928137.1 or WP_037060644.1 (can also be spontaneous)

2. Aldose reductase (methylglyoxal), EC 1.1.1.-
   H+ + Methylglyoxal + Nicotinamide adenine dinucleotide phosphate - reduced -> Acetol + Nicotinamide adenine dinucleotide phosphate  (cytosol)
   Genes: WP_028916767.1 or WP_028919223.1

3. Lactoylglutathione lyase, EC 4.4.1.5
   Reduced glutathione + Methylglyoxal -> (R)-S-Lactoylglutathione  (cytosol)
   Genes: WP_028920064.1

4. Hydroxyacylglutathione hydrolase, EC 3.1.2.6
   H2O + (R)-S-Lactoylglutathione -> Reduced glutathione + H+ + D-Lactate  (cytosol)
   Genes: WP_028919660.1

Subsystem: Methylglyoxal Metabolism